A KEGG organism pathway
Organism: Methanolacinia petrolearia (Prokaryotes > Archaea > Methanobacteriota > Methanolacinia)
The steps and any description are KEGG's general ones. This genome's genes are matched to them by orthology.

## Reaction sequence 1
(1) 2-Oxoglutarate + Acetyl-CoA => (R)-2-Hydroxybutane-1,2,4-tricarboxylate. Acetyl-CoA + H2O + 2-Oxoglutarate <=> (R)-2-Hydroxybutane-1,2,4-tricarboxylate + CoA (R00271, EC 2.3.3.14). Catalysed by methanogen homocitrate synthase: Mpet_2488.
(2) (R)-2-Hydroxybutane-1,2,4-tricarboxylate => (Z)-But-1-ene-1,2,4-tricarboxylate. (R)-2-Hydroxybutane-1,2,4-tricarboxylate <=> (Z)-But-1-ene-1,2,4-tricarboxylate + H2O (R03444, EC 4.2.1.114). Catalysed by methanogen homoaconitase large subunit: Mpet_2489; methanogen homoaconitase small subunit: Mpet_2490.
(3) (Z)-But-1-ene-1,2,4-tricarboxylate => Homoisocitrate. Homoisocitrate <=> (Z)-But-1-ene-1,2,4-tricarboxylate + H2O (R04371, EC 4.2.1.114). Catalysed by methanogen homoaconitase large subunit: Mpet_2489; methanogen homoaconitase small subunit: Mpet_2490.
* Alternative to steps 2-3: (R)-2-Hydroxybutane-1,2,4-tricarboxylate <=> Homoisocitrate (R09720, EC 4.2.1.114). Catalysed by methanogen homoaconitase large subunit: Mpet_2489; methanogen homoaconitase small subunit: Mpet_2490.
(4) Homoisocitrate => 2-Oxoadipate. Homoisocitrate + NAD+ <=> 2-Oxoadipate + CO2 + NADH + H+ (R01934, EC 1.1.1.87). Catalysed by methanogen homoisocitrate dehydrogenase: Mpet_2492.
(5) 2-Oxoadipate + Acetyl-CoA => (R)-(Homo)2-citrate. 2-Oxoadipate + Acetyl-CoA + H2O <=> (R)-(Homo)2-citrate + CoA (R08331, EC 2.3.3.-). Catalysed by methanogen homocitrate synthase: Mpet_2488.
(6) (R)-(Homo)2-citrate => cis-(Homo)2-aconitate. (R)-(Homo)2-citrate <=> cis-(Homo)2-aconitate + H2O (R10392, EC 4.2.1.114). Catalysed by methanogen homoaconitase large subunit: Mpet_2489; methanogen homoaconitase small subunit: Mpet_2490.
(7) cis-(Homo)2-aconitate => (-)-threo-Iso(homo)2-citrate. cis-(Homo)2-aconitate + H2O <=> (-)-threo-Iso(homo)2-citrate (R10393, EC 4.2.1.114). Catalysed by methanogen homoaconitase large subunit: Mpet_2489; methanogen homoaconitase small subunit: Mpet_2490.
* Alternative to steps 6-7: (R)-(Homo)2-citrate <=> (-)-threo-Iso(homo)2-citrate (R10391, EC 4.2.1.114). Catalysed by methanogen homoaconitase large subunit: Mpet_2489; methanogen homoaconitase small subunit: Mpet_2490.
(8) (-)-threo-Iso(homo)2-citrate => 2-Oxopimelate. (-)-threo-Iso(homo)2-citrate + NAD+ <=> 2-Oxopimelate + CO2 + NADH + H+ (R08214, EC 1.1.1.-). Catalysed by methanogen homoisocitrate dehydrogenase: Mpet_2492.
(9) 2-Oxopimelate + Acetyl-CoA => (R)-(Homo)3-citrate. 2-Oxopimelate + Acetyl-CoA + H2O <=> (R)-(Homo)3-citrate + CoA (R08332, EC 2.3.3.-). Catalysed by methanogen homocitrate synthase: Mpet_2488.
(10) (R)-(Homo)3-citrate => cis-(Homo)3-aconitate. (R)-(Homo)3-citrate <=> cis-(Homo)3-aconitate + H2O (R10395, EC 4.2.1.114). Catalysed by methanogen homoaconitase large subunit: Mpet_2489; methanogen homoaconitase small subunit: Mpet_2490.
(11) cis-(Homo)3-aconitate => (-)-threo-Iso(homo)3-citrate. cis-(Homo)3-aconitate + H2O <=> (-)-threo-Iso(homo)3-citrate (R10396, EC 4.2.1.114). Catalysed by methanogen homoaconitase large subunit: Mpet_2489; methanogen homoaconitase small subunit: Mpet_2490.
* Alternative to steps 10-11: (R)-(Homo)3-citrate <=> (-)-threo-Iso(homo)3-citrate (R10394, EC 4.2.1.114). Catalysed by methanogen homoaconitase large subunit: Mpet_2489; methanogen homoaconitase small subunit: Mpet_2490.
(12) (-)-threo-Iso(homo)3-citrate => 2-Oxosuberate. (-)-threo-Iso(homo)3-citrate + NAD+ <=> 2-Oxosuberate + CO2 + NADH + H+ (R08215, EC 1.1.1.-). Catalysed by methanogen homoisocitrate dehydrogenase: Mpet_2492.

## Reaction sequence 2
(1) Pyruvate => (S)-2-Acetolactate. (S)-2-Acetolactate + CO2 <=> 2 Pyruvate (R00226, EC 2.2.1.6). Catalysed by acetolactate synthase I/II/III large subunit: Mpet_0412, Mpet_1370; acetolactate synthase I/III small subunit: Mpet_0413.
(2) (S)-2-Acetolactate <=> 3-Hydroxy-3-methyl-2-oxobutanoic acid (R05071, EC 1.1.1.86). Catalysed by ketol-acid reductoisomerase: Mpet_0410.
(3) 3-Hydroxy-3-methyl-2-oxobutanoic acid => (R)-2,3-Dihydroxy-3-methylbutanoate. (R)-2,3-Dihydroxy-3-methylbutanoate + NADP+ <=> 3-Hydroxy-3-methyl-2-oxobutanoic acid + NADPH + H+ (R04440, EC 1.1.1.86). Catalysed by ketol-acid reductoisomerase: Mpet_0410.
* Alternative to steps 2-3: (S)-2-Acetolactate => (R)-2,3-Dihydroxy-3-methylbutanoate. (R)-2,3-Dihydroxy-3-methylbutanoate + NADP+ <=> (S)-2-Acetolactate + NADPH + H+ (R04439, EC 1.1.1.86). Catalysed by ketol-acid reductoisomerase: Mpet_0410.
(4) (R)-2,3-Dihydroxy-3-methylbutanoate => 3-Methyl-2-oxobutanoic acid. (R)-2,3-Dihydroxy-3-methylbutanoate <=> 3-Methyl-2-oxobutanoic acid + H2O (R04441, EC 4.2.1.9). Catalysed by dihydroxy-acid dehydratase: Mpet_0422.
(5) 3-Methyl-2-oxobutanoic acid <=> L-Valine. L-Valine + 2-Oxoglutarate <=> 3-Methyl-2-oxobutanoic acid + L-Glutamate (R01214, EC 2.6.1.42). Catalysed by branched-chain amino acid aminotransferase: Mpet_1004.
(6) New starting compound: 2-Oxobutanoate => (S)-2-Aceto-2-hydroxybutanoate. Pyruvate + 2-Oxobutanoate <=> (S)-2-Aceto-2-hydroxybutanoate + CO2 (R08648, EC 2.2.1.6). Catalysed by acetolactate synthase I/II/III large subunit: Mpet_0412, Mpet_1370; acetolactate synthase I/III small subunit: Mpet_0413.
(7) (S)-2-Aceto-2-hydroxybutanoate <=> (R)-3-Hydroxy-3-methyl-2-oxopentanoate (R05069, EC 1.1.1.86). Catalysed by ketol-acid reductoisomerase: Mpet_0410.
(8) (R)-3-Hydroxy-3-methyl-2-oxopentanoate => (R)-2,3-Dihydroxy-3-methylpentanoate. (R)-2,3-Dihydroxy-3-methylpentanoate + NADP+ <=> (R)-3-Hydroxy-3-methyl-2-oxopentanoate + NADPH + H+ (R05068, EC 1.1.1.86). Catalysed by ketol-acid reductoisomerase: Mpet_0410.
(9) (R)-2,3-Dihydroxy-3-methylpentanoate => (S)-3-Methyl-2-oxopentanoic acid. (R)-2,3-Dihydroxy-3-methylpentanoate <=> (S)-3-Methyl-2-oxopentanoic acid + H2O (R05070, EC 4.2.1.9). Catalysed by dihydroxy-acid dehydratase: Mpet_0422.
(10) (S)-3-Methyl-2-oxopentanoic acid <=> L-Isoleucine. L-Isoleucine + 2-Oxoglutarate <=> (S)-3-Methyl-2-oxopentanoic acid + L-Glutamate (R02199, EC 2.6.1.42). Catalysed by branched-chain amino acid aminotransferase: Mpet_1004.

## Reaction sequence 3
(1) L-Glutamate => N-Acetyl-L-glutamate. Acetyl-CoA + L-Glutamate <=> CoA + N-Acetyl-L-glutamate (R00259, EC 2.3.1.1). Catalysed by glutamate N-acetyltransferase / amino-acid N-acetyltransferase: Mpet_2609.
(2) N-Acetyl-L-glutamate => N-Acetyl-L-glutamate 5-phosphate. ATP + N-Acetyl-L-glutamate <=> ADP + N-Acetyl-L-glutamate 5-phosphate (R02649, EC 2.7.2.8). Catalysed by acetylglutamate kinase: Mpet_2610.
(3) N-Acetyl-L-glutamate 5-phosphate => N-Acetyl-L-glutamate 5-semialdehyde. N-Acetyl-L-glutamate 5-semialdehyde + Orthophosphate + NADP+ <=> N-Acetyl-L-glutamate 5-phosphate + NADPH + H+ (R03443, EC 1.2.1.38). Catalysed by N-acetyl-gamma-glutamyl-phosphate reductase: Mpet_2607.
(4) N-Acetyl-L-glutamate 5-semialdehyde => N-Acetylornithine. N-Acetylornithine + 2-Oxoglutarate <=> N-Acetyl-L-glutamate 5-semialdehyde + L-Glutamate (R02283, EC 2.6.1.11). Catalysed by acetylornithine/N-succinyldiaminopimelate aminotransferase: Mpet_2386.
(5) N-Acetylornithine => L-Ornithine. N-Acetylornithine + L-Glutamate <=> L-Ornithine + N-Acetyl-L-glutamate (R02282, EC 2.3.1.35). Catalysed by glutamate N-acetyltransferase / amino-acid N-acetyltransferase: Mpet_2609.

## Reaction sequence 4
(1) Pyruvate => (R)-2-Methylmalate. Acetyl-CoA + Pyruvate + H2O <=> (R)-2-Methylmalate + CoA (R07399, EC 2.3.3.21). Catalysed by (R)-citramalate synthase: Mpet_0411.
(2) (R)-2-Methylmalate => 2-Methylmaleate. (R)-2-Methylmalate <=> 2-Methylmaleate + H2O (R03896, EC 4.2.1.35). Catalysed by 3-isopropylmalate/(R)-2-methylmalate dehydratase large subunit: Mpet_1075; 3-isopropylmalate/(R)-2-methylmalate dehydratase small subunit: Mpet_1074.
(3) 2-Methylmaleate => D-erythro-3-Methylmalate. 2-Methylmaleate + H2O <=> D-erythro-3-Methylmalate (R03898, EC 4.2.1.35). Catalysed by 3-isopropylmalate/(R)-2-methylmalate dehydratase large subunit: Mpet_1075; 3-isopropylmalate/(R)-2-methylmalate dehydratase small subunit: Mpet_1074.
(4) D-erythro-3-Methylmalate => 2-Oxobutanoate. 2-Oxobutanoate + CO2 + NADH + H+ <=> D-erythro-3-Methylmalate + NAD+ (R00994, EC 1.1.1.85). Catalysed by 3-isopropylmalate dehydrogenase: Mpet_1073.

## Reaction sequence 5
(1) 3-Methyl-2-oxobutanoic acid + Acetyl-CoA => alpha-Isopropylmalate. alpha-Isopropylmalate + CoA <=> Acetyl-CoA + 3-Methyl-2-oxobutanoic acid + H2O (R01213, EC 2.3.3.13). Catalysed by 2-isopropylmalate synthase: Mpet_1076.
(2) alpha-Isopropylmalate => (2R,3S)-3-Isopropylmalate. alpha-Isopropylmalate <=> 2-Isopropylmaleate + H2O (R03968, EC 4.2.1.33). Catalysed by 3-isopropylmalate/(R)-2-methylmalate dehydratase large subunit: Mpet_1075; 3-isopropylmalate/(R)-2-methylmalate dehydratase small subunit: Mpet_1074. Then: (2R,3S)-3-Isopropylmalate <=> 2-Isopropylmaleate + H2O (R04001, EC 4.2.1.33). Catalysed by 3-isopropylmalate/(R)-2-methylmalate dehydratase large subunit: Mpet_1075; 3-isopropylmalate/(R)-2-methylmalate dehydratase small subunit: Mpet_1074.
(3) (2R,3S)-3-Isopropylmalate => 4-Methyl-2-oxopentanoate. (2R,3S)-3-Isopropylmalate + NAD+ <=> (2S)-2-Isopropyl-3-oxosuccinate + NADH + H+ (R04426, EC 1.1.1.85). Catalysed by 3-isopropylmalate dehydrogenase: Mpet_1073. Then: 4-Methyl-2-oxopentanoate + CO2 <=> (2S)-2-Isopropyl-3-oxosuccinate (R01652). Non-enzymatic.

## Further reactions
* L-Aspartate => 4-Phospho-L-aspartate. ATP + L-Aspartate <=> ADP + 4-Phospho-L-aspartate (R00480, EC 2.7.2.4). Catalysed by aspartate kinase: Mpet_2650.
* 4-Phospho-L-aspartate => L-Aspartate 4-semialdehyde. L-Aspartate 4-semialdehyde + Orthophosphate + NADP+ <=> 4-Phospho-L-aspartate + NADPH + H+ (R02291, EC 1.2.1.11). Catalysed by aspartate-semialdehyde dehydrogenase: Mpet_1290.
* Links 2-Oxoglutarate + L-Phenylalanine and L-Glutamate + Phenylpyruvate. L-Phenylalanine + 2-Oxoglutarate <=> Phenylpyruvate + L-Glutamate (R00694, EC 2.6.1.1). Catalysed by aspartate aminotransferase: Mpet_0318, Mpet_1328.
* Links 2-Oxoglutarate + L-Tyrosine and L-Glutamate + 3-(4-Hydroxyphenyl)pyruvate. L-Tyrosine + 2-Oxoglutarate <=> 3-(4-Hydroxyphenyl)pyruvate + L-Glutamate (R00734, EC 2.6.1.1). Catalysed by aspartate aminotransferase: Mpet_0318, Mpet_1328.
* 2-Oxoglutarate => Succinyl-CoA. 2 Reduced ferredoxin + Succinyl-CoA + CO2 + 2 H+ <=> 2 Oxidized ferredoxin + 2-Oxoglutarate + CoA (R01197, EC 1.2.7.11, 1.2.7.3). Catalysed by 2-oxoglutarate/2-oxoacid ferredoxin oxidoreductase subunit alpha: Mpet_1798, Mpet_2273; 2-oxoglutarate/2-oxoacid ferredoxin oxidoreductase subunit beta: Mpet_1797, Mpet_2272; 2-oxoglutarate ferredoxin oxidoreductase subunit delta: Mpet_2274; 2-oxoglutarate ferredoxin oxidoreductase subunit gamma: Mpet_2271.
* 2-Oxoglutarate => Succinyl-CoA. 2-Oxoglutarate + CoA + NAD+ <=> Succinyl-CoA + CO2 + NADH + H+ (R08549, EC 1.2.1.105). Catalysed by dihydrolipoyl dehydrogenase: Mpet_2599.
* Homoisocitrate => Oxaloglutarate. Homoisocitrate + NAD+ <=> Oxaloglutarate + NADH + H+ (R04862, EC 1.1.1.87). Catalysed by methanogen homoisocitrate dehydrogenase: Mpet_2492.
* Oxaloglutarate => 2-Oxoadipate. Oxaloglutarate <=> 2-Oxoadipate + CO2 (R01936, EC 1.1.1.87). Catalysed by methanogen homoisocitrate dehydrogenase: Mpet_2492.
* 2-Oxoadipate => Glutaryl-CoA. 2-Oxoadipate + CoA + NAD+ <=> Glutaryl-CoA + CO2 + NADH + H+ (R01933, EC 1.2.1.-). Catalysed by dihydrolipoyl dehydrogenase: Mpet_2599.
* 2-Oxoadipate <=> L-2-Aminoadipate. L-2-Aminoadipate + 2-Oxoglutarate <=> 2-Oxoadipate + L-Glutamate (R01939, EC 2.6.1.39). Catalysed by 2-aminoadipate transaminase: Mpet_0532, Mpet_1714.
* Pyruvate => Acetyl-CoA. Pyruvate + CoA + NAD+ <=> Acetyl-CoA + CO2 + NADH + H+ (R00209, EC 1.2.1.104). Catalysed by dihydrolipoyl dehydrogenase: Mpet_2599.
* Pyruvate => Acetyl-CoA. 2 Reduced ferredoxin + Acetyl-CoA + CO2 + 2 H+ <=> 2 Oxidized ferredoxin + Pyruvate + CoA (R01196, EC 1.2.7.1, 1.2.7.11). Catalysed by pyruvate ferredoxin oxidoreductase alpha subunit: Mpet_0569, Mpet_2665; pyruvate ferredoxin oxidoreductase beta subunit: Mpet_0568, Mpet_2666; pyruvate ferredoxin oxidoreductase delta subunit: Mpet_0571, Mpet_2664; pyruvate ferredoxin oxidoreductase gamma subunit: Mpet_0570, Mpet_2663; 2-oxoglutarate/2-oxoacid ferredoxin oxidoreductase subunit alpha: Mpet_1798, Mpet_2273; 2-oxoglutarate/2-oxoacid ferredoxin oxidoreductase subunit beta: Mpet_1797, Mpet_2272.
* (S)-2-Acetolactate => (R)-Acetoin. (S)-2-Acetolactate <=> (R)-Acetoin + CO2 (R02948, EC 4.1.1.5). Catalysed by acetolactate decarboxylase: Mpet_1271.
* 3-Methyl-2-oxobutanoic acid => 2-Methylpropanoyl-CoA. 3-Methyl-2-oxobutanoic acid + CoA + NAD+ <=> 2-Methylpropanoyl-CoA + CO2 + NADH + H+ (R01210, EC 1.2.1.25). Catalysed by dihydrolipoyl dehydrogenase: Mpet_2599.
* 2-Oxobutanoate => Propanoyl-CoA. 2 Oxidized ferredoxin + 2-Oxobutanoate + CoA <=> 2 Reduced ferredoxin + Propanoyl-CoA + CO2 + 2 H+ (R01199, EC 1.2.7.1). Catalysed by pyruvate ferredoxin oxidoreductase alpha subunit: Mpet_0569, Mpet_2665; pyruvate ferredoxin oxidoreductase beta subunit: Mpet_0568, Mpet_2666; pyruvate ferredoxin oxidoreductase delta subunit: Mpet_0571, Mpet_2664; pyruvate ferredoxin oxidoreductase gamma subunit: Mpet_0570, Mpet_2663.
* 2-Oxobutanoate <=> (S)-2-Aminobutanoate. (S)-2-Aminobutanoate + 2-Oxoglutarate <=> 2-Oxobutanoate + L-Glutamate (R10991, EC 2.6.1.42). Catalysed by branched-chain amino acid aminotransferase: Mpet_1004.
* (S)-3-Methyl-2-oxopentanoic acid => (S)-2-Methylbutanoyl-CoA. (S)-3-Methyl-2-oxopentanoic acid + CoA + NAD+ <=> (S)-2-Methylbutanoyl-CoA + CO2 + NADH + H+ (R03171, EC 1.2.1.25). Catalysed by dihydrolipoyl dehydrogenase: Mpet_2599.
* Oxaloacetate <=> L-Aspartate. L-Aspartate + 2-Oxoglutarate <=> Oxaloacetate + L-Glutamate (R00355, EC 2.6.1.1). Catalysed by aspartate aminotransferase: Mpet_0318, Mpet_1328.
* alpha-Isopropylmalate => (2R,3S)-3-Isopropylmalate. (2R,3S)-3-Isopropylmalate <=> alpha-Isopropylmalate (R10170, EC 4.2.1.33). Catalysed by 3-isopropylmalate/(R)-2-methylmalate dehydratase large subunit: Mpet_1075; 3-isopropylmalate/(R)-2-methylmalate dehydratase small subunit: Mpet_1074.
* (2R,3S)-3-Isopropylmalate => 4-Methyl-2-oxopentanoate. (2R,3S)-3-Isopropylmalate + NAD+ <=> 4-Methyl-2-oxopentanoate + CO2 + NADH + H+ (R10052, EC 1.1.1.85). Catalysed by 3-isopropylmalate dehydrogenase: Mpet_1073.
* 4-Methyl-2-oxopentanoate <=> L-Leucine. L-Leucine + 2-Oxoglutarate <=> 4-Methyl-2-oxopentanoate + L-Glutamate (R01090, EC 2.6.1.42). Catalysed by branched-chain amino acid aminotransferase: Mpet_1004.
* 4-Methyl-2-oxopentanoate => 3-Methylbutanoyl-CoA. 4-Methyl-2-oxopentanoate + CoA + NAD+ <=> 3-Methylbutanoyl-CoA + CO2 + NADH + H+ (R01651, EC 1.2.1.25). Catalysed by dihydrolipoyl dehydrogenase: Mpet_2599.
* L-Alanine <=> Pyruvate. L-Alanine + Glyoxylate <=> Pyruvate + Glycine (R00369, EC 2.6.1.-). Catalysed by 2-aminoadipate transaminase: Mpet_0532, Mpet_1714.
* 2-(2'-Methylthio)ethylmalic acid <=> 3-(2'-Methylthio)ethylmalic acid (R08620, EC 4.2.1.170). Catalysed by 3-isopropylmalate/(R)-2-methylmalate dehydratase large subunit: Mpet_1075.
* Links 2-Oxo-5-methylthiopentanoic acid and Homomethionine. 2-Oxo-5-methylthiopentanoic acid + L-Amino acid <=> Homomethionine + 2-Oxo acid (R08622, EC 2.6.1.-). Catalysed by branched-chain amino acid aminotransferase: Mpet_1004.
* 2-(3'-Methylthio)propylmalic acid <=> 3-(3'-Methylthio)propylmalic acid (R08624, EC 4.2.1.170). Catalysed by 3-isopropylmalate/(R)-2-methylmalate dehydratase large subunit: Mpet_1075.
* Links 2-Oxo-6-methylthiohexanoic acid and Dihomomethionine. 2-Oxo-6-methylthiohexanoic acid + L-Amino acid <=> Dihomomethionine + 2-Oxo acid (R08626, EC 2.6.1.-). Catalysed by branched-chain amino acid aminotransferase: Mpet_1004.
* 2-(4'-Methylthio)butylmalic acid <=> 3-(4'-Methylthio)butylmalic acid (R08628, EC 4.2.1.170). Catalysed by 3-isopropylmalate/(R)-2-methylmalate dehydratase large subunit: Mpet_1075.
* 2-(5'-Methylthio)pentylmalic acid <=> 3-(5'-Methylthio)pentylmalic acid (R08634, EC 4.2.1.170). Catalysed by 3-isopropylmalate/(R)-2-methylmalate dehydratase large subunit: Mpet_1075.
* 2-(6'-Methylthio)hexylmalic acid <=> 3-(6'-Methylthio)hexylmalic acid (R08641, EC 4.2.1.170). Catalysed by 3-isopropylmalate/(R)-2-methylmalate dehydratase large subunit: Mpet_1075.
* 2-(7'-Methylthio)heptylmalic acid <=> 3-(7'-Methylthio)heptylmalic acid (R08645, EC 4.2.1.170). Catalysed by 3-isopropylmalate/(R)-2-methylmalate dehydratase large subunit: Mpet_1075.

This pathway is 2-Oxocarboxylic acid metabolism - Methanolacinia petrolearia.
KEGG pathway mpi01210
Class: Pathway map

2-Oxocarboxylic acids, also called 2-oxo acids and alpha-keto acids, are the most elementary set of metabolites that includes pyruvate (2-oxopropanoate), 2-oxobutanoate, oxaloacetate (2-oxosuccinate) and 2-oxoglutarate. This diagram illustrates the architecture of chain extension and modification reaction modules for 2-oxocarboxylic acids. The chain extension module RM001 is a tricarboxylic pathway where acetyl-CoA derived carbon is used to extend the chain length by one. The chain modification modules RM002 (including RM032) and RM033, together with a reductive amination step (RC00006 or RC00036), generate basic and branched-chain amino acids, respectively. The modification module RM030 is used in the biosynthesis of glucosinolates, a class of plant secondary metabolites, for conversion to oxime followed by addition of thio-glucose moiety. Furthermore, the chain extension from 2-oxoadipate to 2-oxosuberate is followed by coenzyme B biosynthesis in methonogenic archaea.

## Modules complete in this genome
* Valine/isoleucine biosynthesis, pyruvate => valine / 2-oxobutanoate => isoleucine (M00019)
* Ornithine biosynthesis, glutamate => ornithine (M00028)
* Isoleucine biosynthesis, pyruvate => 2-oxobutanoate (M00535)
* 2-Oxocarboxylic acid chain extension, 2-oxoglutarate => 2-oxoadipate => 2-oxopimelate => 2-oxosuberate (M00608)
* Leucine biosynthesis, 2-oxoisovalerate => 2-oxoisocaproate (M00432)
* Pyruvate oxidation, pyruvate => acetyl-CoA (M00307)

## Related pathways
* Citrate cycle (TCA cycle); Arginine biosynthesis; Alanine, aspartate and glutamate metabolism; Glycine, serine and threonine metabolism; Cysteine and methionine metabolism; Valine, leucine and isoleucine biosynthesis; Lysine biosynthesis; Lysine degradation; Pyruvate metabolism; Propanoate metabolism; Methane metabolism
